SRR9220072.asm1 (Gibbons-Lab/2021_microbiome_course_data): Cell Wall/Membrane/Envelope Metabolism
Organism: an organism or community that the file does not name
3 reactions and 2 genes.
The model file names no subsystems; reactions are grouped by the subsystem or pathway that their identifiers have in BiGG, VMH, KEGG or MetaCyc, so a group may be only a fragment of its pathway.

1. UDP-N-acetylglucosamine diphosphorylase (UAGDP_1)
   N-Acetyl-D-glucosamine 1-phosphate + UTP + H+ -> Diphosphate + UDP-N-acetyl-D-glucosamine  (cytosol)
   Genes: k141_19_358

2. UDP-N-acetylglucosamine 1-carboxyvinyltransferase (UAGCVT_1)
   Phosphoenolpyruvate + UDP-N-acetyl-D-glucosamine -> Phosphate + UDP-N-acetyl-3-O-(1-carboxyvinyl)-D-glucosamine  (cytosol)
   Genes: k141_20_217

3. UDP-N-acetylglucosamine-N-acetylmuramyl-(pentapeptide)pyrophosphoryl-undecaprenol N-acetylglucosamine transferase (UAGPT2_1)
   Undecaprenyl-diphospho-N-acetylmuramoyl-L-alanyl-gamma-D-glutamyl-L-lysyl-D-alanyl-D-alanine + UDP-N-acetyl-D-glucosamine <-> Undecaprenyl-diphospho-N-acetylmuramoyl-(N-acetylglucosamine)-L-alanyl-gamma-D-glutamyl-L-lysyl-D-alanyl-D-alanine + UDP + H+  (cytosol)